Transport, Inner Membrane in Clostridium paraputrificum AGR2156
Subsystem of EMBL GEMs Clostridium paraputrificum AGR2156, a genome-scale metabolic model of Clostridium paraputrificum AGR2156. It holds 91 reactions and 40 genes.
The model file names no subsystems; reactions are grouped by the subsystem or pathway that their identifiers have in BiGG, VMH, KEGG or MetaCyc, so a group may be only a fragment of its pathway.

- 1,2-Diacyl-sn-glycerol (dihexadec-9-enoyl, n-C16:1) [periplasm] -> 1,2-Diacyl-sn-glycerol (dihexadec-9-enoyl, n-C16:1) [cytosol]. 1,2 diacylglycerol transport via flipping (periplasm to cytoplasm, n-C16:1), no gene assigned.
- 1,2-Diacyl-sn-glycerol (dioctadec-11-enoyl, n-C18:1) [periplasm] -> 1,2-Diacyl-sn-glycerol (dioctadec-11-enoyl, n-C18:1) [cytosol]. 1,2 diacylglycerol transport via flipping (periplasm to cytoplasm, n-C18:1), no gene assigned.
- 2-Acyl-sn-glycero-3-phosphoethanolamine (n-C14:1) [periplasm] -> 2-Acyl-sn-glycero-3-phosphoethanolamine (n-C14:1) [cytosol]. 2-Acyl-sn-glycero-3-phosphoethanolamine (n-C14:1) transporter via facilitated diffusion (periplasm), no gene assigned.
- 2-Acyl-sn-glycero-3-phosphoglycerol (n-C12:0) [periplasm] -> 2-Acyl-sn-glycero-3-phosphoglycerol (n-C12:0) [cytosol]. 2-Acyl-sn-glycero-3-phosphoglycerol (n-C12:0) transporter via facilitated diffusion (periplasm), no gene assigned.
- 2-Acyl-sn-glycero-3-phosphoglycerol (n-C14:0) [periplasm] -> 2-Acyl-sn-glycero-3-phosphoglycerol (n-C14:0) [cytosol]. 2-Acyl-sn-glycero-3-phosphoglycerol (n-C14:0) transporter via facilitated diffusion (periplasm), no gene assigned.
- 2-Acyl-sn-glycero-3-phosphoglycerol (n-C16:0) [periplasm] -> 2-Acyl-sn-glycero-3-phosphoglycerol (n-C16:0) [cytosol]. 2-Acyl-sn-glycero-3-phosphoglycerol (n-C16:0) transporter via facilitated diffusion (periplasm), no gene assigned.
- 2-Acyl-sn-glycero-3-phosphoglycerol (n-C18:0) [periplasm] -> 2-Acyl-sn-glycero-3-phosphoglycerol (n-C18:0) [cytosol]. 2-Acyl-sn-glycero-3-phosphoglycerol (n-C18:0) transporter via facilitated diffusion (periplasm), no gene assigned.
- H+ [periplasm] + 3-Oxoadipate [periplasm] <-> H+ [cytosol] + 3-Oxoadipate [cytosol]. 3OXOADPt LPAREN pp RPAREN, no gene assigned.
- H+ [periplasm] + 4-Hydroxyphenylacetate [periplasm] -> H+ [cytosol] + 4-Hydroxyphenylacetate [cytosol]. 4 hydroxyphenylacetate transport in via proton symport periplasm, encoded by G594_RS0115695.
- Phosphoenolpyruvate [cytosol] + N-Acetyl-D-glucosamine [periplasm] -> N-Acetyl-D-glucosamine 6-phosphate [cytosol] + Pyruvate [cytosol]. N-Acetyl-D-glucosamine transport via PEP:Pyr PTS  (periplasm), encoded by G594_RS0104915 and G594_RS0113605.
- Acetate [cytosol] + H+ [cytosol] -> Acetate [periplasm] + H+ [periplasm]. Acetate transport out via proton symport (periplasm), no gene assigned.
- Adenine [periplasm] + H+ [periplasm] <-> Adenine [cytosol] + H+ [cytosol]. Adenine transport via proton symport (reversible) (periplasm), encoded by G594_RS0108820.
- Adenosine [periplasm] + H+ [periplasm] <-> Adenosine [cytosol] + H+ [cytosol]. Adenosine transport in via proton symport (periplasm), no gene assigned.
- ATP [cytosol] + H2O [cytosol] + D-Alanyl-D-alanine [periplasm] -> ADP [cytosol] + D-Alanyl-D-alanine [cytosol] + H+ [cytosol] + Phosphate [cytosol]. D-alanyl-D-alanine (DalaDala) transport via ABC system (periplasm), no gene assigned.
- ATP [cytosol] + H2O [cytosol] + L-Arginine [periplasm] -> ADP [cytosol] + L-Arginine [cytosol] + H+ [cytosol] + Phosphate [cytosol]. L-arginine transport via ABC system (periplasm) (EC 3.6.3.21), encoded by G594_RS0103530 and G594_RS0103535.
- Agmatine [cytosol] + L-Arginine [periplasm] <-> L-Arginine [cytosol] + Agmatine [periplasm]. Arginine/agmatine antiport (periplasm), encoded by G594_RS0102545.
- L-Aspartate [periplasm] + H+ [periplasm] -> L-Aspartate [cytosol] + H+ [cytosol]. L-aspartate transport in via proton symport (periplasm), encoded by G594_RS0106355.
- Butyrate (n-C4:0) [periplasm] + H+ [periplasm] <-> Butyrate (n-C4:0) [cytosol] + H+ [cytosol]. Butyrate transport via proton symport, reversible (periplasm), no gene assigned.
- Phosphoenolpyruvate [cytosol] + Cellobiose [extracellular space] -> Pyruvate [cytosol] + 6pgg c [cytosol]. Cellobiose transport via PEPPyr PTS, encoded by (G594_RS0104915 and G594_RS0105845 and ptsP) or (G594_RS0103760 and G594_RS0104915 and G594_RS0106960 and ptsP and celB) or (G594_RS0104915 and celB and ptsP and G594_RS0117930 and G594_RS0117935).
- CO2 [periplasm] <-> CO2 [cytosol]. CO2 transporter via diffusion (periplasm), spontaneous (no gene).
- Cytosine [periplasm] + H+ [periplasm] -> Cytosine [cytosol] + H+ [cytosol]. Cytosine transport in via proton symport (periplasm), encoded by codB.
- Cytidine [periplasm] + H+ [periplasm] <-> Cytidine [cytosol] + H+ [cytosol]. Cytidine transport in via proton symport (periplasm), no gene assigned.
- H+ [periplasm] + D Arabinose [cytosol] -> H+ [cytosol] + D Arabinose [periplasm]. D-arabinose transport via proton antiport (periplasm), encoded by G594_RS0108660.
- 2-Dehydro-3-deoxy-D-gluconate [periplasm] + H+ [periplasm] <-> 2-Dehydro-3-deoxy-D-gluconate [cytosol] + H+ [cytosol]. 2-dehydro-3-deoxy-D-gluconate transport via proton symport, reversible (periplasm), encoded by G594_RS0105885.
- Ethanol [periplasm] <-> Ethanol [cytosol]. Ethanol reversible transport via diffusion (periplasm), spontaneous (no gene).
- GTP [cytosol] + H2O [cytosol] + Fe2+ [periplasm] -> Fe2+ [cytosol] + GDP [cytosol] + H+ [cytosol] + Phosphate [cytosol]. Iron (II) transport via ABC system (GTP) (periplasm), encoded by ychF.
- GTP [cytosol] + H2O [cytosol] + Fe3+ [periplasm] -> Fe3+ [cytosol] + GDP [cytosol] + H+ [cytosol] + Phosphate [cytosol]. Iron (III) transport via ABC system (GTP) (periplasm), encoded by ychF.
- Formate [periplasm] + H+ [periplasm] -> Formate [cytosol] + H+ [cytosol]. Formate transport via proton symport (uptake only, periplasm), no gene assigned.
- Phosphoenolpyruvate [cytosol] + D-Fructose [periplasm] -> D-Fructose 6-phosphate [cytosol] + Pyruvate [cytosol]. Fructose transport via PEP:Pyr PTS (f6p generating) (periplasm), encoded by G594_RS0104915 and G594_RS0112630 and G594_RS0113560 and G594_RS0113565.
- Fumarate [periplasm] + 3 H+ [periplasm] -> Fumarate [cytosol] + 3 H+ [cytosol]. Fumarate transport via proton symport (3 H) (periplasm), encoded by dcuC.
- Succinate [cytosol] + Fumarate [periplasm] <-> Fumarate [cytosol] + Succinate [periplasm]. Succinate:fumarate antiporter (periplasm), encoded by dcuC.
- ATP [cytosol] + H2O [cytosol] + D-Galactose [periplasm] -> ADP [cytosol] + D-Galactose [cytosol] + H+ [cytosol] + Phosphate [cytosol]. D-galactose transport via ABC system (periplasm) (EC 3.6.3.17), encoded by mglC and mglA and G594_RS0102610.
- ATP [cytosol] + H2O [cytosol] + D-Glucose [periplasm] -> ADP [cytosol] + D-Glucose [cytosol] + H+ [cytosol] + Phosphate [cytosol]. D-glucose transport via ABC system (periplasm) (EC 3.6.3.17), encoded by mglC and mglA and G594_RS0102610.
- Phosphoenolpyruvate [cytosol] + D-Glucose [periplasm] -> D-Glucose 6-phosphate [cytosol] + Pyruvate [cytosol]. D-glucose transport via PEP:Pyr PTS (periplasm), encoded by (G594_RS0104915 and G594_RS0113605) or (G594_RS0104915 and G594_RS0112630 and G594_RS0113560 and G594_RS0113565).
- D-Glucuronate [periplasm] + H+ [periplasm] <-> D-Glucuronate [cytosol] + H+ [cytosol]. D-glucuronate transport via proton symport, reversible (periplasm), encoded by G594_RS0105885.
- L-Glutamate [periplasm] + H+ [periplasm] <-> L-Glutamate [cytosol] + H+ [cytosol]. L-glutamate transport via proton symport, reversible (periplasm), encoded by G594_RS0106355.
- L-Glutamate [periplasm] + Sodium [periplasm] -> L-Glutamate [cytosol] + Sodium [cytosol]. Na+/glutamate symport (periplasm), encoded by gltS.
- Glycerol [cytosol] <-> Glycerol [periplasm]. Glycerol transport via channel (periplasm), spontaneous (no gene).
- Guanine [periplasm] + H+ [periplasm] -> Guanine [cytosol] + H+ [cytosol]. Guanine transport in via proton symport (periplasm), encoded by G594_RS0111110.
- H2O [periplasm] <-> H2O [cytosol]. H2O transport via diffusion (periplasm), spontaneous (no gene).
- H2 [periplasm] <-> H2 [cytosol]. Hydrogen transport diffusion (periplasm), spontaneous (no gene).
- ATP [cytosol] + H2O [cytosol] + L-Histidine [periplasm] -> ADP [cytosol] + H+ [cytosol] + L-Histidine [cytosol] + Phosphate [cytosol]. L-histidine transport via ABC system (periplasm) (EC 3.6.3.21), encoded by G594_RS0103530 and G594_RS0103535.
- H+ [periplasm] + L-Histidine [periplasm] <-> H+ [cytosol] + L-Histidine [cytosol]. L-histidine reversible transport via proton symport (periplasm), no gene assigned.
- H+ [periplasm] + Hypoxanthine [periplasm] -> H+ [cytosol] + Hypoxanthine [cytosol]. Hypoxanthine transport in via proton symport (periplasm), encoded by G594_RS0111110.
- ATP [cytosol] + H2O [cytosol] + L-Isoleucine [periplasm] -> ADP [cytosol] + H+ [cytosol] + L-Isoleucine [cytosol] + Phosphate [cytosol]. L-isoleucine transport via ABC system (periplasm), no gene assigned.
- ATP [cytosol] + H2O [cytosol] + L-Leucine [periplasm] -> ADP [cytosol] + H+ [cytosol] + L-Leucine [cytosol] + Phosphate [cytosol]. L-leucine transport via ABC system (periplasm), no gene assigned.
- ATP [cytosol] + H2O [cytosol] + L-Lysine [periplasm] -> ADP [cytosol] + H+ [cytosol] + L-Lysine [cytosol] + Phosphate [cytosol]. L-lysine transport via ABC system (periplasm) (EC 3.6.3.21), encoded by G594_RS0103530 and G594_RS0103535.
- Phosphoenolpyruvate [cytosol] + Maltose [periplasm] -> Maltose 6'-phosphate [cytosol] + Pyruvate [cytosol]. Maltose transport via PEP:Pyr PTS (periplasm), encoded by G594_RS0104915 and G594_RS0113605.
- Phosphoenolpyruvate [cytosol] + 2(alpha-D-Mannosyl)-D-glycerate [periplasm] -> 2(alpha-D-Mannosyl-6-phosphate)-D-glycerate [cytosol] + Pyruvate [cytosol]. 2-O-alpha-mannosyl-D-glycerate transport via PEP:Pyr PTS (periplasm), no gene assigned.
- Methanol [periplasm] <-> Methanol [cytosol]. Methanol reversible transport via diffusion (periplasm), spontaneous (no gene).
- Nitrogen [periplasm] <-> Nitrogen [cytosol]. Nitrogen exchange, diffusion (periplasm), no gene assigned.
- ATP [cytosol] + H2O [cytosol] + 1,2-didodecanoyl-sn-glycerol 3-phosphate [cytosol] -> ADP [cytosol] + H+ [cytosol] + Phosphate [cytosol] + 1,2-didodecanoyl-sn-glycerol 3-phosphate [periplasm]. Phosphatidate transport via ABC system (n-C12:0, periplasm), encoded by G594_RS0103470 or G594_RS0100410.
- ATP [cytosol] + H2O [cytosol] + 1,2-ditetradecanoyl-sn-glycerol 3-phosphate [cytosol] -> ADP [cytosol] + H+ [cytosol] + Phosphate [cytosol] + 1,2-ditetradecanoyl-sn-glycerol 3-phosphate [periplasm]. Phosphatidate transport via ABC system (n-C14:0, periplasm), encoded by G594_RS0103470 or G594_RS0100410.
- ATP [cytosol] + H2O [cytosol] + 1,2-dihexadecanoyl-sn-glycerol 3-phosphate [cytosol] -> ADP [cytosol] + H+ [cytosol] + Phosphate [cytosol] + 1,2-dihexadecanoyl-sn-glycerol 3-phosphate [periplasm]. Phosphatidate transport via ABC system (n-C16:0, periplasm), encoded by G594_RS0103470 or G594_RS0100410.
- ATP [cytosol] + H2O [cytosol] + 1,2-dihexadec-9-enoyl-sn-glycerol 3-phosphate [cytosol] -> ADP [cytosol] + H+ [cytosol] + Phosphate [cytosol] + 1,2-dihexadec-9-enoyl-sn-glycerol 3-phosphate [periplasm]. Phosphatidate transport via ABC system (n-C16:1, periplasm), encoded by G594_RS0103470 or G594_RS0100410.
- ATP [cytosol] + H2O [cytosol] + 1,2-dioctadecanoyl-sn-glycerol 3-phosphate [cytosol] -> ADP [cytosol] + H+ [cytosol] + Phosphate [cytosol] + 1,2-dioctadecanoyl-sn-glycerol 3-phosphate [periplasm]. Phosphatidate transport via ABC system (n-C18:0, periplasm), encoded by G594_RS0103470 or G594_RS0100410.
- ATP [cytosol] + H2O [cytosol] + 1,2-dioctadec-11-enoyl-sn-glycerol 3-phosphate [cytosol] -> ADP [cytosol] + H+ [cytosol] + Phosphate [cytosol] + 1,2-dioctadec-11-enoyl-sn-glycerol 3-phosphate [periplasm]. Phosphatidate transport via ABC system (n-C18:1, periplasm), encoded by G594_RS0103470 or G594_RS0100410.
- ATP [cytosol] + H2O [cytosol] + Phosphatidylethanolamine (didodecanoyl, n-C12:0) [cytosol] -> ADP [cytosol] + H+ [cytosol] + Phosphate [cytosol] + Phosphatidylethanolamine (didodecanoyl, n-C12:0) [periplasm]. Phosphatidylethanolamine transport via ABC system (n-C12:0, periplasm), encoded by G594_RS0103470 or G594_RS0109460 or G594_RS0100410.
- ATP [cytosol] + H2O [cytosol] + Phosphatidylethanolamine (ditetradecanoyl, n-C14:0) [cytosol] -> ADP [cytosol] + H+ [cytosol] + Phosphate [cytosol] + Phosphatidylethanolamine (ditetradecanoyl, n-C14:0) [periplasm]. Phosphatidylethanolamine transport via ABC system (n-C14:0, periplasm), encoded by G594_RS0103470 or G594_RS0100410.
- ATP [cytosol] + H2O [cytosol] + Phosphatidylethanolamine (ditetradec-7-enoyl, n-C14:1) [cytosol] -> ADP [cytosol] + H+ [cytosol] + Phosphate [cytosol] + Phosphatidylethanolamine (ditetradec-7-enoyl, n-C14:1) [periplasm]. Phosphatidylethanolamine transport via ABC system (n-C14:1, periplasm), encoded by G594_RS0103470 or G594_RS0100410.
- ATP [cytosol] + H2O [cytosol] + Phosphatidylethanolamine (dihexadecanoyl, n-C16:0) [cytosol] -> ADP [cytosol] + H+ [cytosol] + Phosphate [cytosol] + Phosphatidylethanolamine (dihexadecanoyl, n-C16:0) [periplasm]. Phosphatidylethanolamine transport via ABC system (n-C16:0, periplasm), encoded by G594_RS0103470 or G594_RS0109460 or G594_RS0100410.
- ATP [cytosol] + H2O [cytosol] + Phosphatidylethanolamine (dihexadec-9enoyl, n-C16:1) [cytosol] -> ADP [cytosol] + H+ [cytosol] + Phosphate [cytosol] + Phosphatidylethanolamine (dihexadec-9enoyl, n-C16:1) [periplasm]. Phosphatidylethanolamine transport via ABC system (n-C16:1, periplasm), encoded by G594_RS0103470 or G594_RS0109460 or G594_RS0100410.
- ATP [cytosol] + H2O [cytosol] + Phosphatidylethanolamine (dioctadecanoyl, n-C18:0) [cytosol] -> ADP [cytosol] + H+ [cytosol] + Phosphate [cytosol] + Phosphatidylethanolamine (dioctadecanoyl, n-C18:0) [periplasm]. Phosphatidylethanolamine transport via ABC system (n-C18:0, periplasm), encoded by G594_RS0103470 or G594_RS0109460 or G594_RS0100410.
- ATP [cytosol] + H2O [cytosol] + Phosphatidylethanolamine (dioctadec-11-enoyl, n-C18:1) [cytosol] -> ADP [cytosol] + H+ [cytosol] + Phosphate [cytosol] + Phosphatidylethanolamine (dioctadec-11-enoyl, n-C18:1) [periplasm]. Phosphatidylethanolamine transport via ABC system (n-C18:1, periplasm), encoded by G594_RS0103470 or G594_RS0109460 or G594_RS0100410.
- ATP [cytosol] + H2O [cytosol] + Phosphatidylglycerol (didodecanoyl, n-C12:0) [cytosol] -> ADP [cytosol] + H+ [cytosol] + Phosphate [cytosol] + Phosphatidylglycerol (didodecanoyl, n-C12:0) [periplasm]. Phosphatidylglycerol transport via ABC system (n-C12:0, periplasm), encoded by G594_RS0103470 or G594_RS0100410.
- ATP [cytosol] + H2O [cytosol] + Phosphatidylglycerol (ditetradecanoyl, n-C14:0) [cytosol] -> ADP [cytosol] + H+ [cytosol] + Phosphate [cytosol] + Phosphatidylglycerol (ditetradecanoyl, n-C14:0) [periplasm]. Phosphatidylglycerol transport via ABC system (n-C14:0, periplasm), encoded by G594_RS0103470 or G594_RS0100410.
- ATP [cytosol] + H2O [cytosol] + Phosphatidylglycerol (dihexadecanoyl, n-C16:0) [cytosol] -> ADP [cytosol] + H+ [cytosol] + Phosphate [cytosol] + Phosphatidylglycerol (dihexadecanoyl, n-C16:0) [periplasm]. Phosphatidylglycerol transport via ABC system (n-C16:0, periplasm), encoded by G594_RS0103470 or G594_RS0100410.
- ATP [cytosol] + H2O [cytosol] + Phosphatidylglycerol (dihexadec-9-enoyl, n-C16:1) [cytosol] -> ADP [cytosol] + H+ [cytosol] + Phosphate [cytosol] + Phosphatidylglycerol (dihexadec-9-enoyl, n-C16:1) [periplasm]. Phosphatidylglycerol transport via ABC system (n-C16:1, periplasm), encoded by G594_RS0103470 or G594_RS0100410.
- ATP [cytosol] + H2O [cytosol] + Phosphatidylglycerol (dioctadecanoyl, n-C18:0) [cytosol] -> ADP [cytosol] + H+ [cytosol] + Phosphate [cytosol] + Phosphatidylglycerol (dioctadecanoyl, n-C18:0) [periplasm]. Phosphatidylglycerol transport via ABC system (n-C18:0, periplasm), encoded by G594_RS0103470 or G594_RS0100410.
- ATP [cytosol] + H2O [cytosol] + Phosphatidylglycerol (dioctadec-11-enoyl, n-C18:1) [cytosol] -> ADP [cytosol] + H+ [cytosol] + Phosphate [cytosol] + Phosphatidylglycerol (dioctadec-11-enoyl, n-C18:1) [periplasm]. Phosphatidylglycerol transport via ABC system (n-C18:1, periplasm), encoded by G594_RS0103470 or G594_RS0100410.
- ATP [cytosol] + H2O [cytosol] + Phosphatidylglycerophosphate (didodecanoyl, n-C12:0) [cytosol] -> ADP [cytosol] + H+ [cytosol] + Phosphate [cytosol] + Phosphatidylglycerophosphate (didodecanoyl, n-C12:0) [periplasm]. Phosphatidylglycerophosphate transport via ABC system (n-C12:0, periplasm), encoded by G594_RS0103470 or G594_RS0109460 or G594_RS0100410.
- ATP [cytosol] + H2O [cytosol] + Phosphatidylglycerophosphate (ditetradecanoyl, n-C14:0) [cytosol] -> ADP [cytosol] + H+ [cytosol] + Phosphate [cytosol] + Phosphatidylglycerophosphate (ditetradecanoyl, n-C14:0) [periplasm]. Phosphatidylglycerophosphate transport via ABC system (n-C14:0, periplasm), encoded by G594_RS0103470 or G594_RS0100410.
- ATP [cytosol] + H2O [cytosol] + Phosphatidylglycerophosphate (dihexadecanoyl, n-C16:0) [cytosol] -> ADP [cytosol] + H+ [cytosol] + Phosphate [cytosol] + Phosphatidylglycerophosphate (dihexadecanoyl, n-C16:0) [periplasm]. Phosphatidylglycerophosphate transport via ABC system (n-C16:0, periplasm), encoded by G594_RS0103470 or G594_RS0109460 or G594_RS0100410.
- ATP [cytosol] + H2O [cytosol] + Phosphatidylglycerophosphate (dihexadec-9-enoyl, n-C16:1) [cytosol] -> ADP [cytosol] + H+ [cytosol] + Phosphate [cytosol] + Phosphatidylglycerophosphate (dihexadec-9-enoyl, n-C16:1) [periplasm]. Phosphatidylglycerophosphate transport via ABC system (n-C16:1, periplasm), encoded by G594_RS0103470 or G594_RS0109460 or G594_RS0100410.
- ATP [cytosol] + H2O [cytosol] + Phosphatidylglycerophosphate (dioctadecanoyl, n-C18:0) [cytosol] -> ADP [cytosol] + H+ [cytosol] + Phosphate [cytosol] + Phosphatidylglycerophosphate (dioctadecanoyl, n-C18:0) [periplasm]. Phosphatidylglycerophosphate transport via ABC system (n-C18:0, periplasm), encoded by G594_RS0103470 or G594_RS0109460 or G594_RS0100410.
- ATP [cytosol] + H2O [cytosol] + Phosphatidylglycerophosphate (dioctadec-11-enoyl, n-C18:1) [cytosol] -> ADP [cytosol] + H+ [cytosol] + Phosphate [cytosol] + Phosphatidylglycerophosphate (dioctadec-11-enoyl, n-C18:1) [periplasm]. Phosphatidylglycerophosphate transport via ABC system (n-C18:1, periplasm), encoded by G594_RS0103470 or G594_RS0109460 or G594_RS0100410.
- ATP [cytosol] + H2O [cytosol] + Protoheme [cytosol] -> ADP [cytosol] + H+ [cytosol] + Phosphate [cytosol] + Protoheme [periplasm]. Protoheme transport via ABC system (periplasm) (EC 3.6.3.41), encoded by tgt and yajC and secD.
- H2O [cytosol] + Diphosphate [cytosol] -> 2 Phosphate [cytosol] + H+ [periplasm]. Inorganic diphosphatase (one proton translocation) (periplasm) (EC 3.6.1.1), encoded by G594_RS0111570.
- Sodium [periplasm] + Propionate (n-C3:0) [periplasm] -> Sodium [cytosol] + Propionate (n-C3:0) [cytosol]. Na+/Propionate symporter (periplasm), no gene assigned.
- ATP [cytosol] + H2O [cytosol] + Putrescine [periplasm] -> ADP [cytosol] + H+ [cytosol] + Phosphate [cytosol] + Putrescine [cytosol]. Putrescine transport via ABC system (periplasm) (EC 3.6.3.31), encoded by G594_RS0111460.
- Sodium [periplasm] + Pyruvate [periplasm] -> Sodium [cytosol] + Pyruvate [cytosol]. Pyruvate transport via sodium symport, no gene assigned.
- Sodium [periplasm] + L-Serine [periplasm] -> Sodium [cytosol] + L-Serine [cytosol]. L-serine via sodium symport (periplasm), encoded by G594_RS0109600.
- Succinate [cytosol] + H+ [periplasm] -> H+ [cytosol] + Succinate [periplasm]. Succinate transport out via proton antiport (periplasm), no gene assigned.
- Phosphoenolpyruvate [cytosol] + Sucrose [periplasm] -> Pyruvate [cytosol] + Sucrose 6-phosphate [cytosol]. Sucrose transport via PEP:Pyr  (periplasm), encoded by G594_RS0103065.
- Sodium [periplasm] + L-Threonine [periplasm] -> Sodium [cytosol] + L-Threonine [cytosol]. L-threonine  via sodium symport (periplasm), encoded by G594_RS0109600.
- Toluene [periplasm] <-> Toluene [cytosol]. Toluene transport via diffusion, no gene assigned.
- H+ [periplasm] + L-Valine [periplasm] <-> H+ [cytosol] + L-Valine [cytosol]. L-valine reversible transport via proton symport (periplasm), no gene assigned.
- ATP [cytosol] + L-Cysteine [cytosol] + H2O [cytosol] -> ADP [cytosol] + H+ [cytosol] + Phosphate [cytosol] + L-Cysteine [periplasm]. L-cysteine export via ABC system (cytoplasm to periplasm) (EC 3.6.3.21), no gene assigned.
- ATP [cytosol] + H2O [cytosol] + L-Cysteine [periplasm] -> ADP [cytosol] + L-Cysteine [cytosol] + H+ [cytosol] + Phosphate [cytosol]. L-cysteine uptake via ABC system (periplasm) (EC 3.6.3.21), encoded by G594_RS0103525 and G594_RS0103530 and G594_RS0103535.
- ATP [cytosol] + Reduced glutathione [cytosol] + H2O [cytosol] -> ADP [cytosol] + H+ [cytosol] + Phosphate [cytosol] + Reduced glutathione [periplasm]. Glutathione export via ABC system (cytoplasm to periplasm), encoded by WP_027098897.1.
- ATP [cytosol] + H2O [cytosol] + Reduced glutathione [periplasm] -> ADP [cytosol] + Reduced glutathione [cytosol] + H+ [cytosol] + Phosphate [cytosol]. Reduced glutathione via ABC system (periplasm), no gene assigned.